One subsystem of AGORA2 Escherichia coli EC1865, a genome-scale metabolic model of Escherichia coli EC1865, version 2.01: 15 reactions and 22 genes.

- 5-amino-1-(5-phospho-D-ribosyl)imidazole + H2O → 4-Amino-5-hydroxymethyl-2-methylpyrimidine + glycolaldehyde + 0.5 O2 + phosphate in the cytosol. 4-amino-5-hydroxymethyl-2-methylpyrimidine synthetase, encoded by BD95_RS27485.
- 4-Amino-5-hydroxymethyl-2-methylpyrimidine + ATP → 4-Amino-2-methyl-5-phosphomethylpyrimidine + ADP + H+ in the cytosol. hydroxymethylpyrimidine kinase (ATP) (EC 2.7.1.49), encoded by BD95_RS16430.
- 4-Amino-2-methyl-5-phosphomethylpyrimidine + ATP → 2-Methyl-4-amino-5-hydroxymethylpyrimidine diphosphate + ADP in the cytosol. phosphomethylpyrimidine kinase (EC 2.7.4.7), encoded by 1005550.3.2896_18.peg.
- 2-Methyl-4-amino-5-hydroxymethylpyrimidine diphosphate + 4-Methyl-5-(2-phosphoethyl)-thiazole + H+ → Diphosphate + Thiamin monophosphate in the cytosol. thiamine-phosphate diphosphorylase (EC 2.5.1.3), encoded by BD95_RS27480.
- H2O + Thiamin monophosphate → phosphate + Thiamin in the cytosol. Thiamin Phosphatase (EC 3.1.3.1, 3.1.3.100, 3.1.3.2), no gene assigned.
- ATP + Thiamin → ADP + H+ + Thiamin monophosphate in the cytosol. thiamine kinase (EC 2.7.1.89), encoded by WP_001116556.1 or BD95_RS09140.
- ATP + Thiamin monophosphate → ADP + Thiamine diphosphate in the cytosol. thiamine-phosphate kinase (EC 2.7.4.16), encoded by WP_000742089.1 or BD95_RS04240.
- 2-Methyl-4-amino-5-hydroxymethylpyrimidine diphosphate + 4-Methyl-5-[2-(phosphonooxy)ethyl]-1,3-thiazole-2-carboxylate + 2 H+ ⇌ CO2 + Diphosphate + Thiamin monophosphate in the cytosol. Thiamine-phosphate diphosphorylase, encoded by 1005550.3.5033_5.peg.
- H2O + Thiamin → 4-Amino-5-hydroxymethyl-2-methylpyrimidine + 4-Methyl-5-(2-hydroxyethyl)-thiazole + H+ in the cytosol. thiaminase (EC 3.5.99.2), encoded by WP_001237072.1 or WP_000766899.1 or BD95_RS05555.
- 4-Methyl-5-(2-hydroxyethyl)-thiazole + ATP → 4-Methyl-5-(2-phosphoethyl)-thiazole + ADP + H+ in the cytosol. hydroxyethylthiazole kinase (EC 2.7.1.50), encoded by BD95_RS16435 or WP_001195587.1.
- 5-amino-1-(5-phospho-D-ribosyl)imidazole + H2O + NAD+ → 4-Amino-2-methyl-5-phosphomethylpyrimidine + 2 Formate + 3 H+ + NADH in the cytosol. 4-amino-2-methyl-5-phosphomethylpyrimidine synthetase, no gene assigned.
- 5-amino-1-(5-phospho-D-ribosyl)imidazole + S-Adenosyl-L-methionine → 4-Amino-2-methyl-5-phosphomethylpyrimidine + carbon monoxide + 5-Deoxyadenosine + Formate + 2 H+ + L-methionine in the cytosol. 4-amino-2-methyl-5-phosphomethylpyrimidine synthetase, encoded by 1005550.3.5034_16.peg.
- Adenylyl-[ThiS protein] + S-sulfanylcysteine-[IscS protein] + NADPH ⇌ AMP + HS-[IscS protein] + NADP+ + Thiocarboxy-[ThiS protein] in the cytosol. tRNA uracil 4-sulfurtransferase, encoded by 1005550.3.711_21.peg.
- 1-deoxy-D-xylulose 5-phosphate + Iminoglycine + Thiocarboxy-[ThiS protein] ⇌ 2-[(2R,5Z)-2-Carboxy-4-methylthiazol-5(2H)-ylidene]ethyl phosphate + 2 H2O + H+ + [ThiS protein] in the cytosol. Thiazole synthase, encoded by 1005550.3.5030.peg.
- ATP + L-cysteine + 1-deoxy-D-xylulose 5-phosphate + L-tyrosine → 4-Hydroxy-benzyl alcohol + 4-Methyl-5-(2-phosphoethyl)-thiazole + L-alanine + AMP + CO2 + H2O + H+ + Diphosphate in the cytosol. thiazole phosphate synthesis, encoded by unknown gene and BD95_RS27475 and unknown gene and WP_000144575.1 and (BD95_RS27470 or WP_001166230.1) and BD95_RS27465.

Genes: BD95_RS27485, 1005550.3.5034_16.peg, 1005550.3.5030.peg, BD95_RS16435, WP_001195587.1, BD95_RS16430, 1005550.3.2896_18.peg, 1005550.3.711_21.peg, BD95_RS27475, WP_000144575.1, BD95_RS27470, WP_001166230.1, BD95_RS27465, WP_001116556.1, BD95_RS09140, WP_001237072.1, WP_000766899.1, BD95_RS05555, WP_000742089.1, BD95_RS04240, BD95_RS27480, 1005550.3.5033_5.peg

Subsystem: Thiamine metabolism